One subsystem of EMBL GEMs Parabacteroides johnsonii CL02T12C29, a genome-scale metabolic model of Parabacteroides johnsonii CL02T12C29: 3 reactions and 3 genes.
The model file names no subsystems; reactions are grouped by the subsystem or pathway that their identifiers have in BiGG, VMH, KEGG or MetaCyc, so a group may be only a fragment of its pathway.

1. Arabinose reductase, EC 1.1.1.2, 1.1.1.21
   L-Arabinose + H+ + Nicotinamide adenine dinucleotide phosphate - reduced <=> Nicotinamide adenine dinucleotide phosphate + L Arabinitol  (cytosol)
   Genes: WP_008157000.1

2. Alpha N arabinofuranosidase
   3 H2O + Alpha L Arabinan => 3 L-Arabinose  (extracellular space)
   Genes: WP_008155617.1 or WP_008156484.1

3. Methyl cis aconitase
   2-Methylcitrate <=> Methylisocitrate  (cytosol)

Subsystem: Carbohydrates and related molecules